Phosphatidylethanolamine Biosynthesis PE(18:3(9Z,12Z,15Z)/15:0) (SMP0166874, PW168543)

Organism: Rattus norvegicus
Category: Metabolite Pathway / Metabolic
Propagated by homology from SMP0015347

Description:
Phosphatidylethanolamines (PE) are a class of phospholipids that incorporate a phosphoric acid headgroup into a diacylglycerol backbone. They are the second most abundant phospholipid in eukaryotic cell membranes, and contrary to phosphatidylcholine, it is concentrated with phosphatidylserine in the cell membrane's inner leaflet. In Homo sapiens, there exist two phosphatidylethanolamine biosynthesis pathways. In the visualization, all enzymes that are dark green in colour are membrane-localized. The first pathway synthesizes phosphatidylethanolamine from ethanolamine via the Kennedy pathway. First, the cytosol-localized enzyme choline/ethanolamine kinase catalyzes the conversion of choline into phosphocholine. Second, choline-phosphate cytidylyltransferase, localized to the endoplasmic reticulum membrane, catalyzes the conversion of phosphocholine to CDP-choline. Last, choline/ethanolaminephosphotransferase catalyzes phosphatidylcholine biosynthesis from CDP-choline. It requires either magnesium or manganese ions as cofactors. Phosphatidylethanolamine is also synthesized from phosphatidylserine at the mitochondrial inner membrane by phosphatidylserine decarboxylase. Phosphatidylserine, itself, is synthesized using a base-exchange reaction with phosphatidylcholine. This reaction is catalyzed by phosphatidylserine synthase which is located in the endoplasmic reticulum membrane.

Reactions among these elements:
1. Ethanolamine + Adenosine triphosphate => O-Phosphoethanolamine + Adenosine diphosphate + Hydrogen Ion; catalyst: Choline/ethanolamine kinase (Chka)
2. CDP-ethanolamine + DG(18:3(9Z,12Z,15Z)/15:0/0:0) => Cytidine monophosphate + PE(18:3(9Z,12Z,15Z)/15:0); catalyst: Choline/ethanolaminephosphotransferase
3. PC(18:3(9Z,12Z,15Z)/15:0) + L-Serine => Choline + PS(18:3(9Z,12Z,15Z)/15:0); catalyst: Phosphatidylserine synthase
4. PS(18:3(9Z,12Z,15Z)/15:0) => PE(18:3(9Z,12Z,15Z)/15:0) + Carbon dioxide; catalyst: Phosphatidylserine decarboxylase

Proteins:
Choline/ethanolamine kinase; Choline-phosphate cytidylyltransferase B; PhosphatidylSerine SYnthase; Choline/EthanolaminePhosphoTransferase

Genes in the diagram:
Etnk2, Pcyt1b, Ptdss1, Pisd, Selenoi

Metabolites:
Adenosine diphosphate; Adenosine triphosphate; Carbon dioxide; CDP-ethanolamine; Choline; Cytidine monophosphate; Cytidine triphosphate; DG(18:3(9Z,12Z,15Z)/15:0/0:0); Ethanolamine; Hydrogen Ion; L-Serine; O-Phosphoethanolamine; PC(18:3(9Z,12Z,15Z)/15:0); PE(18:3(9Z,12Z,15Z)/15:0); Phosphatidylcholine; PS(18:3(9Z,12Z,15Z)/15:0); Pyrophosphate

References:
PMID 15057822, PMID 15632090, PMID 22673903